# Protein export - Halomonas sp. M1
KEGG pathway hamz03060
Organism: Halomonas sp. M1 (Prokaryotes > Bacteria > other Gammaproteobacteria > Halomonas)
Genes are placed on KEGG's reference pathway by orthology. The organism may not use every step.
Only part of this genome's gene assignments is listed here.
Class: Genetic Information Processing > Folding, sorting and degradation

The protein export is the active transport of proteins from the cytoplasm to the exterior of the cell, or to the periplasmic compartment in Gram-negative bacteria. The sec dependent pathway is the general protein export system that transports newly synthesized proteins into or across the cell membrane. The translocation channel is formed from a conserved trimeric membrane protein complex, called the Sec61/SecY complex. The twin-arginine translocation (Tat) pathway is another protein transport system that transports folded proteins in bacteria, archaea, and chloroplasts. Many Tat systems comprise three functionally different membrane proteins, TatA, TatB, and TatC, but TatA and TatE seem to have overlapping functions, with TatA having by far the more important role.

Genes:
- P8S55_02630: ArsA family ATPase [K01551; EC 7.3.2.7, 7.3.-.-]
- ffs (P8S55_03000): signal recognition particle 4.5S RNA [K01983]
- secA (P8S55_03900): preprotein translocase subunit SecA [K03070; EC 7.4.2.8]
- secB (P8S55_11510): preprotein translocase subunit SecB [K03071]
- secE (P8S55_12215): preprotein translocase subunit SecE [K03073]
- secF (P8S55_14570): preprotein translocase subunit SecF [K03074]
- secG (P8S55_13035): preprotein translocase subunit SecG [K03075]
- secY (P8S55_12380): preprotein translocase subunit SecY [K03076]
- lepB (P8S55_03600): signal peptidase I [K03100; EC 3.4.21.89]
- lspA (P8S55_13415): signal peptidase II [K03101; EC 3.4.23.36]
- ffh (P8S55_13720): signal recognition particle subunit SRP54 [K03106; EC 3.6.5.4]
- ftsY (P8S55_13835): fused signal recognition particle receptor [K03110]
- tatA (P8S55_07925): sec-independent protein translocase protein TatA [K03116]
- tatB (P8S55_07930): sec-independent protein translocase protein TatB [K03117]
- tatC (P8S55_07935): sec-independent protein translocase protein TatC [K03118]
- yajC (P8S55_14580): preprotein translocase subunit YajC [K03210]
- yidC (P8S55_11335): YidC/Oxa1 family membrane protein insertase [K03217]
